One carbon pool by folate in Firmicutes bacterium CAG:102 (metagenomic species pangenome msp_0258)
Subsystem of Gut microbiome atlas model msp_0258, a genome-scale metabolic model of Firmicutes bacterium CAG:102 (metagenomic species pangenome msp_0258). It holds 14 reactions.
The model file names no subsystems; reactions are grouped by the subsystem or pathway that their identifiers have in BiGG, VMH, KEGG or MetaCyc, so a group may be only a fragment of its pathway.

reaction | equation | compartment | EC | gene rule | PMID
rxn00684: 5,6,7,8-Tetrahydrofolate:NAD+ oxidoreductase | NADH + H+ + Dihydrofolate → NAD + Tetrahydrofolate | cytosol | 1.5.1.3 | - | -
rxn00690: Formate:tetrahydrofolate ligase (ADP-forming) | ATP + Formate + Tetrahydrofolate → ADP + Phosphate + 10-Formyltetrahydrofolate | cytosol | 3.5.4.9, 6.3.4.3 | - | -
rxn01211: 5,10-Methenyltetrahydrofolate 5-hydrolase(decyclizing) | H2O + 5-10-Methenyltetrahydrofolate ⇌ H+ + 10-Formyltetrahydrofolate | cytosol | 3.5.4.9, 6.3.4.3 | - | -
rxn06538: 10-Formyltetrahydrofolate:L-methionyl-tRNA N-formyltransferase | 10-Formyltetrahydrofolate + L-Methionyl-tRNA → H+ + Tetrahydrofolate + N-Formylmethionyl-tRNA | cytosol | 2.1.2.9 | - | -
rxn12649: dihydrofolate reductase | 2 NADP + Tetrahydrofolate → 2 NADPH + 2 H+ + Folate | cytosol | 1.5.1.3 | - | -
rxn14120: 5,6,7,8-Tetrahydrofolate:NAD+ oxidoreductase | 2 NAD + Tetrahydrofolate ⇌ 2 NADH + 2 H+ + Folate | cytosol | 1.5.1.3 | - | -
rxn00686: 5,6,7,8-Tetrahydrofolate:NADP+ oxidoreductase | NADPH + H+ + Dihydrofolate → NADP + Tetrahydrofolate | cytosol | 1.5.1.3 | - | -
rxn00907: 5,10-methylenetetrahydrofolate:NADP+ oxidoreductase | NADP + 5-10-Methylenetetrahydrofolate ⇌ NADPH + 5-10-Methenyltetrahydrofolate | cytosol | 1.5.1.5 | - | -
rxn01652: S-Aminomethyldihydrolipoylprotein:(6S)-tetrahydrofolate | H2O + 5-10-Methenyltetrahydrofolate ⇌ H+ + 5-Formyltetrahydrofolate | cytosol | 2.1.2.10 | - | -
rxn01653: 5-Formyltetrahydrofolate cyclo-ligase (ADP-forming) | ATP + 5-Formyltetrahydrofolate → ADP + Phosphate + 5-10-Methenyltetrahydrofolate | cytosol | 6.3.3.2 | - | -
rxn03005 | H2O + 5-10-Methenyltetrahydrofolate + GAR → 2 H+ + Tetrahydrofolate + N-Formyl-GAR | cytosol | 2.1.2.2 | - | -
rxn01601: Dihydrofolate:NAD+ oxidoreductase | NAD + Dihydrofolate → NADH + H+ + Folate | cytosol | 1.5.1.3 | - | -
rxn01602: Dihydrofolate:NADP+ oxidoreductase | NADP + Dihydrofolate → NADPH + H+ + Folate | cytosol | 1.5.1.3 | - | -
rxn04954: 5-methyltetrahydrofolate:NAD+ oxidoreductase | NADH + H+ + 5-10-Methylenetetrahydrofolate → NAD + 5-Methyltetrahydrofolate | cytosol | 1.5.1.20 | - | -